Glycine, serine, alanine, and threonine metabolism in Blautia torques ERR2221100
Subsystem of AGORA2 Blautia torques ERR2221100, a genome-scale metabolic model of Blautia torques ERR2221100, version 2.01. It holds 12 reactions and 14 genes.

- L-aspartate + ATP → 4-Phospho-L-aspartate + ADP in the cytosol. aspartate kinase, irreversible, encoded by ERR2221100.contigs.RAST.CDS.2754 or ERR2221100.contigs.RAST.CDS.754.
- L-Aspartate 4-semialdehyde + NADP+ + phosphate ⇌ 4-Phospho-L-aspartate + H+ + NADPH in the cytosol. aspartate-semialdehyde dehydrogenase (EC 1.2.1.11), encoded by ERR2221100.contigs.RAST.CDS.2055.
- L-serine + 5,6,7,8-Tetrahydrofolate ⇌ Glycine + H2O + 5,10-Methylenetetrahydrofolate in the cytosol. Glycine Hydroxymethyltransferase, Reversible (EC 2.1.2.1), encoded by ERR2221100.contigs.RAST.CDS.2229.
- L-homoserine + NAD+ ⇌ L-Aspartate 4-semialdehyde + H+ + NADH in the cytosol. homoserine dehydrogenase (NADH) (EC 1.1.1.3), encoded by ERR2221100.contigs.RAST.CDS.126 or ERR2221100.contigs.RAST.CDS.301.
- L-homoserine + NADP+ ⇌ L-Aspartate 4-semialdehyde + H+ + NADPH in the cytosol. homoserine dehydrogenase (NADPH) (EC 1.1.1.3), encoded by ERR2221100.contigs.RAST.CDS.126 or ERR2221100.contigs.RAST.CDS.301.
- ATP + L-homoserine → ADP + H+ + O-phosphonato-L-homoserine(2-) in the cytosol. homoserine kinase (EC 2.7.1.39), encoded by ERR2221100.contigs.RAST.CDS.1492.
- H2O + O-phosphonato-L-homoserine(2-) → phosphate + L-threonine in the cytosol. Threonine Synthase (EC 4.2.3.1), encoded by ERR2221100.contigs.RAST.CDS.2053.
- L-threonine → Acetaldehyde + Glycine in the cytosol. Threonine aldolase, encoded by ERR2221100.contigs.RAST.CDS.1646.
- NAD+ + L-threonine → L-2-amino-3-oxobutanoic acid + H+ + NADH in the cytosol. L-threonine dehydrogenase (EC 1.1.1.103), encoded by ERR2221100.contigs.RAST.CDS.1022.
- L-threonine → 2-Oxobutanoate + Ammonium in the cytosol. L-Threonine Deaminase (EC 4.3.1.19), encoded by ERR2221100.contigs.RAST.CDS.2250.
- 3-Phospho-D-glycerate + NAD+ ⇌ 3-phosphonatooxypyruvate(3-) + H+ + NADH in the cytosol. 3-Phospho-D-glycerateNAD+ 2-oxidoreductase (EC 1.1.1.95), encoded by ERR2221100.contigs.RAST.CDS.2840 or ERR2221100.contigs.RAST.CDS.1878.
- 3-phosphonatooxypyruvate(3-) + L-glutamate → 2-Oxoglutarate + O-Phospho-L-serine in the cytosol. Phosphoserine Transaminase (EC 2.6.1.52), encoded by ERR2221100.contigs.RAST.CDS.2841.

Genes: ERR2221100.contigs.RAST.CDS.2055, ERR2221100.contigs.RAST.CDS.2754, ERR2221100.contigs.RAST.CDS.754, ERR2221100.contigs.RAST.CDS.2229, ERR2221100.contigs.RAST.CDS.126, ERR2221100.contigs.RAST.CDS.301, ERR2221100.contigs.RAST.CDS.1492, ERR2221100.contigs.RAST.CDS.2840, ERR2221100.contigs.RAST.CDS.1878, ERR2221100.contigs.RAST.CDS.2841, ERR2221100.contigs.RAST.CDS.1646, ERR2221100.contigs.RAST.CDS.1022, ERR2221100.contigs.RAST.CDS.2250, ERR2221100.contigs.RAST.CDS.2053